Bile acid synthesis in Mus musculus (part 3 of 4)
Subsystem of Post-synaptic neuron GSMM (SchroederLabWSU/ecMMU1868-TPS), a genome-scale metabolic model of Mus musculus. It holds 469 reactions and 75 genes.

258. Oxysterol 7alpha-hydroxylase, EC 1.14.13.17
   H+ [endoplasmic_reticulum] + NADPH [endoplasmic_reticulum] + Oxygen [endoplasmic_reticulum] + 408.805 prot_Q3TA21 [cytoplasm] + 27-Hydroxycholesterol [endoplasmic_reticulum] → H2O [endoplasmic_reticulum] + NADP+ [endoplasmic_reticulum] + 7Alpha,27-Dihydroxycholesterol [endoplasmic_reticulum]
   Genes: Cyp7b1
   MetaNetX MNXR102296

259. RE2814
   NAD+ [endoplasmic_reticulum] + 0.910841 prot_standard [cytoplasm] + 27-Hydroxycholesterol [endoplasmic_reticulum] → H+ [endoplasmic_reticulum] + NADH [endoplasmic_reticulum] + 7Alpha-Hydroxycholest-4-En-3-One [endoplasmic_reticulum]
   MetaNetX MNXR103726

260. Cholest-5-ene-3beta,7alpha-diol:NAD+ 3-oxidoreductase Bile acid biosynthesis EC:1.1.1.181 (reversible)
   H+ [endoplasmic_reticulum] + NADPH [endoplasmic_reticulum] + 59.3856 prot_D3Z3X1 [cytoplasm] + 7Alpha-Hydroxycholest-4-En-3-One [endoplasmic_reticulum] → NADP+ [endoplasmic_reticulum] + 25-Hydroxycholesterol [endoplasmic_reticulum]
   Genes: Hsd3b7
   MetaNetX MNXR105366

261. Hydroxy-delta-5-steroid dehydrogenase, 3 beta- and steroid delta-isomerase 7, EC 1.1.1.181
   NAD+ + 20-Hydroxycholesterol → H+ + NADH + 7Alpha-Hydroxycholest-4-En-3-One  (endoplasmic_reticulum)
   Genes: Hsd3b8
   MetaNetX MNXR100731

262. GMP synthase, EC 6.3.5.2
   ATP + Ammonium + 351.489 prot_B2RRH9 + Xanthylic Acid → AMP + Guanosine-5'-Monophosphate + 2 H+ + Diphosphate  (cytoplasm)
   Genes: Gmps
   Rhea 18301, 18302; KEGG R01230; MetaNetX MNXR100383

263. UDP-Glucuronosyltransferase (UGT) (hyocholic acid)
   Hyocholic acid; gamma-Muricholate [endoplasmic_reticulum] + 0.0117464 prot_Q3UEI8 [cytoplasm] + Uridine-5'-Diphosphate-Glucuronate [endoplasmic_reticulum] → Hyocholic acid-24glucuronide, HCA-24G [endoplasmic_reticulum] + Uridine Diphosphate [endoplasmic_reticulum]
   Genes: Ugt2b35

264. UDP-Glucuronosyltransferase (UGT) (hyocholic acid)
   Hyocholic acid; gamma-Muricholate [endoplasmic_reticulum] + 0.0113713 prot_B7ZP03 [cytoplasm] + Uridine-5'-Diphosphate-Glucuronate [endoplasmic_reticulum] → Hyocholic acid-24glucuronide, HCA-24G [endoplasmic_reticulum] + Uridine Diphosphate [endoplasmic_reticulum]
   Genes: Ugt2b36

265. UDP-Glucuronosyltransferase (UGT) (hyocholic acid)
   Hyocholic acid; gamma-Muricholate [endoplasmic_reticulum] + 0.0116328 prot_Q80X89 [cytoplasm] + Uridine-5'-Diphosphate-Glucuronate [endoplasmic_reticulum] → Hyocholic acid-24glucuronide, HCA-24G [endoplasmic_reticulum] + Uridine Diphosphate [endoplasmic_reticulum]
   Genes: Ugt2a1

266. UDP-Glucuronosyltransferase (UGT) (hyocholic acid)
   Hyocholic acid; gamma-Muricholate [endoplasmic_reticulum] + 0.0118566 prot_Q8BWQ1 [cytoplasm] + Uridine-5'-Diphosphate-Glucuronate [endoplasmic_reticulum] → Hyocholic acid-24glucuronide, HCA-24G [endoplasmic_reticulum] + Uridine Diphosphate [endoplasmic_reticulum]
   Genes: Ugt2a3

267. UDP-Glucuronosyltransferase (UGT) ER (hyocholic acid)
   Hyocholic acid; gamma-Muricholate [endoplasmic_reticulum] + 0.0118198 prot_Q91WH2 [cytoplasm] + Uridine-5'-Diphosphate-Glucuronate [endoplasmic_reticulum] → Hyocholic acid-6glucuronide, HCA-6G [endoplasmic_reticulum] + Uridine Diphosphate [endoplasmic_reticulum]
   Genes: Ugt2b38

268. UDP-Glucuronosyltransferase (UGT) ER (hyocholic acid)
   Hyocholic acid; gamma-Muricholate [endoplasmic_reticulum] + 0.00972736 prot_E9PZ30 [cytoplasm] + Uridine-5'-Diphosphate-Glucuronate [endoplasmic_reticulum] → Hyocholic acid-6glucuronide, HCA-6G [endoplasmic_reticulum] + Uridine Diphosphate [endoplasmic_reticulum]
   Genes: Ugt2b34

269. UDP-Glucuronosyltransferase (UGT) ER (hyocholic acid)
   Hyocholic acid; gamma-Muricholate [endoplasmic_reticulum] + 0.0117978 prot_Q8VCN3 [cytoplasm] + Uridine-5'-Diphosphate-Glucuronate [endoplasmic_reticulum] → Hyocholic acid-6glucuronide, HCA-6G [endoplasmic_reticulum] + Uridine Diphosphate [endoplasmic_reticulum]
   Genes: Ugt2b37

270. UDP-Glucuronosyltransferase (UGT) ER (hyocholic acid)
   Hyocholic acid; gamma-Muricholate [endoplasmic_reticulum] + 0.0118091 prot_Q8K169 [cytoplasm] + Uridine-5'-Diphosphate-Glucuronate [endoplasmic_reticulum] → Hyocholic acid-6glucuronide, HCA-6G [endoplasmic_reticulum] + Uridine Diphosphate [endoplasmic_reticulum]
   Genes: Ugt2b5

271. UDP-Glucuronosyltransferase (UGT) ER (hyocholic acid)
   Hyocholic acid; gamma-Muricholate [endoplasmic_reticulum] + 0.0113713 prot_B7ZP03 [cytoplasm] + Uridine-5'-Diphosphate-Glucuronate [endoplasmic_reticulum] → Hyocholic acid-6glucuronide, HCA-6G [endoplasmic_reticulum] + Uridine Diphosphate [endoplasmic_reticulum]
   Genes: Ugt2b36

272. UDP-Glucuronosyltransferase (UGT) ER (hyocholic acid)
   Hyocholic acid; gamma-Muricholate [endoplasmic_reticulum] + 0.0117464 prot_Q3UEI8 [cytoplasm] + Uridine-5'-Diphosphate-Glucuronate [endoplasmic_reticulum] → Hyocholic acid-6glucuronide, HCA-6G [endoplasmic_reticulum] + Uridine Diphosphate [endoplasmic_reticulum]
   Genes: Ugt2b35

273. UDP-Glucuronosyltransferase (UGT) ER (hyocholic acid)
   Hyocholic acid; gamma-Muricholate [endoplasmic_reticulum] + 0.01167 prot_Q8R084 [cytoplasm] + Uridine-5'-Diphosphate-Glucuronate [endoplasmic_reticulum] → Hyocholic acid-6glucuronide, HCA-6G [endoplasmic_reticulum] + Uridine Diphosphate [endoplasmic_reticulum]
   Genes: Ugt2b1

274. UDP-Glucuronosyltransferase (UGT) (hyodeoxycholic acid)
   Hyodesoxycholic Acid [endoplasmic_reticulum] + 0.0116948 prot_P70691 [cytoplasm] + Uridine-5'-Diphosphate-Glucuronate [endoplasmic_reticulum] → H+ [endoplasmic_reticulum] + Hyodeoxycholic acid-24glucuronide, HDCA-24G [endoplasmic_reticulum] + Uridine Diphosphate [endoplasmic_reticulum]
   Genes: Ugt1a2

275. UDP-Glucuronosyltransferase (UGT) (hyodeoxycholic acid)
   Hyodesoxycholic Acid [endoplasmic_reticulum] + 0.0116328 prot_Q80X89 [cytoplasm] + Uridine-5'-Diphosphate-Glucuronate [endoplasmic_reticulum] → H+ [endoplasmic_reticulum] + Hyodeoxycholic acid-24glucuronide, HDCA-24G [endoplasmic_reticulum] + Uridine Diphosphate [endoplasmic_reticulum]
   Genes: Ugt2a1

276. UDP-Glucuronosyltransferase (UGT) (hyodeoxycholic acid)
   Hyodesoxycholic Acid [endoplasmic_reticulum] + 0.0118566 prot_Q8BWQ1 [cytoplasm] + Uridine-5'-Diphosphate-Glucuronate [endoplasmic_reticulum] → H+ [endoplasmic_reticulum] + Hyodeoxycholic acid-24glucuronide, HDCA-24G [endoplasmic_reticulum] + Uridine Diphosphate [endoplasmic_reticulum]
   Genes: Ugt2a3

277. UDP-Glucuronosyltransferase (UGT) ER (hyodeoxycholic acid)
   Hyodesoxycholic Acid [endoplasmic_reticulum] + 0.0118198 prot_Q91WH2 [cytoplasm] + Uridine-5'-Diphosphate-Glucuronate [endoplasmic_reticulum] → H+ [endoplasmic_reticulum] + Hyodeoxycholic acid-6glucuronide, HDCA-6G [endoplasmic_reticulum] + Uridine Diphosphate [endoplasmic_reticulum]
   Genes: Ugt2b38

278. UDP-Glucuronosyltransferase (UGT) ER (hyodeoxycholic acid)
   Hyodesoxycholic Acid [endoplasmic_reticulum] + 0.00972736 prot_E9PZ30 [cytoplasm] + Uridine-5'-Diphosphate-Glucuronate [endoplasmic_reticulum] → H+ [endoplasmic_reticulum] + Hyodeoxycholic acid-6glucuronide, HDCA-6G [endoplasmic_reticulum] + Uridine Diphosphate [endoplasmic_reticulum]
   Genes: Ugt2b34

279. UDP-Glucuronosyltransferase (UGT) ER (hyodeoxycholic acid)
   Hyodesoxycholic Acid [endoplasmic_reticulum] + 0.0117978 prot_Q8VCN3 [cytoplasm] + Uridine-5'-Diphosphate-Glucuronate [endoplasmic_reticulum] → H+ [endoplasmic_reticulum] + Hyodeoxycholic acid-6glucuronide, HDCA-6G [endoplasmic_reticulum] + Uridine Diphosphate [endoplasmic_reticulum]
   Genes: Ugt2b37

280. UDP-Glucuronosyltransferase (UGT) ER (hyodeoxycholic acid)
   Hyodesoxycholic Acid [endoplasmic_reticulum] + 0.0118091 prot_Q8K169 [cytoplasm] + Uridine-5'-Diphosphate-Glucuronate [endoplasmic_reticulum] → H+ [endoplasmic_reticulum] + Hyodeoxycholic acid-6glucuronide, HDCA-6G [endoplasmic_reticulum] + Uridine Diphosphate [endoplasmic_reticulum]
   Genes: Ugt2b5

281. UDP-Glucuronosyltransferase (UGT) ER (hyodeoxycholic acid)
   Hyodesoxycholic Acid [endoplasmic_reticulum] + 0.0113713 prot_B7ZP03 [cytoplasm] + Uridine-5'-Diphosphate-Glucuronate [endoplasmic_reticulum] → H+ [endoplasmic_reticulum] + Hyodeoxycholic acid-6glucuronide, HDCA-6G [endoplasmic_reticulum] + Uridine Diphosphate [endoplasmic_reticulum]
   Genes: Ugt2b36

282. UDP-Glucuronosyltransferase (UGT) ER (hyodeoxycholic acid)
   Hyodesoxycholic Acid [endoplasmic_reticulum] + 0.0117464 prot_Q3UEI8 [cytoplasm] + Uridine-5'-Diphosphate-Glucuronate [endoplasmic_reticulum] → H+ [endoplasmic_reticulum] + Hyodeoxycholic acid-6glucuronide, HDCA-6G [endoplasmic_reticulum] + Uridine Diphosphate [endoplasmic_reticulum]
   Genes: Ugt2b35

283. UDP-Glucuronosyltransferase (UGT) ER (hyodeoxycholic acid)
   Hyodesoxycholic Acid [endoplasmic_reticulum] + 0.01167 prot_Q8R084 [cytoplasm] + Uridine-5'-Diphosphate-Glucuronate [endoplasmic_reticulum] → H+ [endoplasmic_reticulum] + Hyodeoxycholic acid-6glucuronide, HDCA-6G [endoplasmic_reticulum] + Uridine Diphosphate [endoplasmic_reticulum]
   Genes: Ugt2b1

284. UDP-Glucuronosyltransferase (UGT) ER (hyodeoxycholic acid)
   Hyodesoxycholic Acid [endoplasmic_reticulum] + 0.0116328 prot_Q80X89 [cytoplasm] + Uridine-5'-Diphosphate-Glucuronate [endoplasmic_reticulum] → H+ [endoplasmic_reticulum] + Hyodeoxycholic acid-6glucuronide, HDCA-6G [endoplasmic_reticulum] + Uridine Diphosphate [endoplasmic_reticulum]
   Genes: Ugt2a1

285. UDP-Glucuronosyltransferase (UGT) ER (hyodeoxycholic acid)
   Hyodesoxycholic Acid [endoplasmic_reticulum] + 0.0118566 prot_Q8BWQ1 [cytoplasm] + Uridine-5'-Diphosphate-Glucuronate [endoplasmic_reticulum] → H+ [endoplasmic_reticulum] + Hyodeoxycholic acid-6glucuronide, HDCA-6G [endoplasmic_reticulum] + Uridine Diphosphate [endoplasmic_reticulum]
   Genes: Ugt2a3

286. Alpha-Methylacyl Coenzyme A Racemase
   (25R)-3Alpha,7Alpha,12Alpha-Trihydroxy-5Beta-Cholestan-26-Oyl Coenzyme A [mitochondrion] + 0.190221 prot_O09174 [cytoplasm] → (25S)-3Alpha,7Alpha,12Alpha-Trihydroxy-5Beta-Cholestan-26-Oyl Coenzyme A [mitochondrion]
   Genes: Amacr

287. Acyl Coenzyme A Oxidase
   (25S)-3Alpha,7Alpha,12Alpha-Trihydroxy-5Beta-Cholestan-26-Oyl Coenzyme A [mitochondrion] + Oxygen [mitochondrion] + 1.31516 prot_A0A0J9YVH1 [cytoplasm] → 3Alpha,7Alpha,12Alpha-Trihydroxy-5Beta-Cholest-24-Enoyl Coenzyme A [mitochondrion] + Hydrogen Peroxide [mitochondrion]
   Genes: Acox3

288. Acyl Coenzyme A Oxidase
   (25S)-3Alpha,7Alpha,12Alpha-Trihydroxy-5Beta-Cholestan-26-Oyl Coenzyme A [mitochondrion] + Oxygen [mitochondrion] + 5.60607 prot_A2A848 [cytoplasm] → 3Alpha,7Alpha,12Alpha-Trihydroxy-5Beta-Cholest-24-Enoyl Coenzyme A [mitochondrion] + Hydrogen Peroxide [mitochondrion]
   Genes: Acox1

289. Propanoyl Coenzyme A C-Acyltransferase
   3A,7A,12A-Trihydroxy-5B-24-Oxocholestanoyl Coenzyme A [mitochondrion] + CoA [mitochondrion] + 0.0135787 prot_Q8VCH0 [cytoplasm] → Choloyl Coenzyme A [mitochondrion] + Propanoyl Coenzyme A [mitochondrion]
   Genes: Acaa1b

290. Palmitoyl Coenzyme A Hydrolase
   Choloyl Coenzyme A [mitochondrion] + H2O [mitochondrion] + 0.154952 prot_Q6P2K2 [cytoplasm] → Cholate [mitochondrion] + CoA [mitochondrion] + H+ [mitochondrion]
   Genes: Acot2
   MetaNetX MNXR103558

291. Palmitoyl Coenzyme A Hydrolase (reversible)
   Cholate [mitochondrion] + CoA [mitochondrion] + H+ [mitochondrion] + 0.154952 prot_Q6P2K2 [cytoplasm] → Choloyl Coenzyme A [mitochondrion] + H2O [mitochondrion]
   Genes: Acot2
   MetaNetX MNXR103558

292. Palmitoyl Coenzyme A Hydrolase
   Choloyl Coenzyme A [mitochondrion] + H2O [mitochondrion] + 0.0101073 prot_G8DXH6 [cytoplasm] → Cholate [mitochondrion] + CoA [mitochondrion] + H+ [mitochondrion]
   Genes: Acot7
   MetaNetX MNXR103558

293. Palmitoyl Coenzyme A Hydrolase (reversible)
   Cholate [mitochondrion] + CoA [mitochondrion] + H+ [mitochondrion] + 374.769 prot_G8DXH6 [cytoplasm] → Choloyl Coenzyme A [mitochondrion] + H2O [mitochondrion]
   Genes: Acot7
   MetaNetX MNXR103558

294. Palmitoyl Coenzyme A Hydrolase
   H2O [mitochondrion] + Propanoyl Coenzyme A [mitochondrion] + 0.154952 prot_Q6P2K2 [cytoplasm] → CoA [mitochondrion] + H+ [mitochondrion] + Propionate [mitochondrion]
   Genes: Acot2
   MetaNetX MNXR103712

295. Palmitoyl Coenzyme A Hydrolase
   H2O [mitochondrion] + Propanoyl Coenzyme A [mitochondrion] + 0.0101073 prot_G8DXH6 [cytoplasm] → CoA [mitochondrion] + H+ [mitochondrion] + Propionate [mitochondrion]
   Genes: Acot7
   MetaNetX MNXR103712

296. Propanoyl Coenzyme A C-Acyltransferase
   3A,7A,12A-Trihydroxy-5B-24-Oxocholestanoyl Coenzyme A [mitochondrion] + CoA [mitochondrion] + 1.10972 prot_P32020 [cytoplasm] → Choloyl Coenzyme A [mitochondrion] + Propanoyl Coenzyme A [mitochondrion]
   Genes: Scp2

297. Propanoyl Coenzyme A C-Acyltransferase
   3A,7A,12A-Trihydroxy-5B-24-Oxocholestanoyl Coenzyme A [mitochondrion] + CoA [mitochondrion] + 12.2455 prot_Q6PER8 [cytoplasm] → Choloyl Coenzyme A [mitochondrion] + Propanoyl Coenzyme A [mitochondrion]
   Genes: Myo5b

298. Cholesterol 24-Hydroxylase
   Cholesterol + H+ + NADPH + Oxygen + 143.47 prot_Q9WVK8 → H2O + NADP+ + (24S)-24-Hydroxycholesterol  (cytoplasm)
   Genes: Cyp46a1

299. 24-Hydroxycholesterol 7Alpha-Hydroxylase
   H+ + NADPH + Oxygen + 0.467894 prot_Q544S6 + (24S)-24-Hydroxycholesterol → H2O + NADP+ + (24S)-7Alpha,24-Dihydroxycholesterol  (cytoplasm)
   Genes: Cyp39a1

300. Cholest-5-Ene-3Beta, 7Alpha-Diol 3Beta-Dehydrogenase
   NAD+ + 59.3856 prot_D3Z3X1 + (24S)-7Alpha,24-Dihydroxycholesterol → 7Alpha,24-Dihydroxycholest-4-En-3-One + H+ + NADH  (cytoplasm)
   Genes: Hsd3b7

301. 7Alpha-Hydroxycholest-4-En-3-One 12Alpha-Hydroxylase
   7Alpha,24-Dihydroxycholest-4-En-3-One + H+ + NADPH + Oxygen + 4.97963 prot_O88962 → 4-Cholesten-7',12',24-Triol-3-One + H2O + NADP+  (cytoplasm)
   Genes: Cyp8b1

302. Delta4-3-Oxosteroid 5Beta-Reductase
   4-Cholesten-7',12',24-Triol-3-One + H+ + NADPH + 5.75463 prot_Q8VCX1 → 7Alpha,24-Dihydroxy-5Beta-Cholestan-3-One + NADP+  (cytoplasm)
   Genes: Akr1d1

303. 3Alpha-Hydroxysteroid 3-Dehydrogenase (Si-Specific)
   7Alpha,24-Dihydroxy-5Beta-Cholestan-3-One + H+ + NADPH + 197.483 prot_A0A1Y7VNR7 → 5Beta-Cholestan-3Alpha,7Alpha,12Alpha,24(S)-Tetrol + NADP+  (cytoplasm)
   Genes: Akr1c6

304. Delta4-3-Oxosteroid 5Beta-Reductase
   7Alpha,24-Dihydroxycholest-4-En-3-One + H+ + NADPH + 5.75463 prot_Q8VCX1 → 7Alpha,24Alpha-Dihydroxy-5Beta-Cholestan-3-One + NADP+  (cytoplasm)
   Genes: Akr1d1

305. 3Alpha-Hydroxysteroid 3-Dehydrogenase (Si-Specific)
   7Alpha,24Alpha-Dihydroxy-5Beta-Cholestan-3-One + H+ + NADPH + 197.483 prot_A0A1Y7VNR7 → 5Beta-Cholestane-3Alpha,7Alpha,24-Triol + NADP+  (cytoplasm)
   Genes: Akr1c6

306. Cholestanetriol 26-Monooxygenase
   5Beta-Cholestan-3Alpha,7Alpha,12Alpha,24(S)-Tetrol [mitochondrion] + H+ [mitochondrion] + NADPH [mitochondrion] + 0.5 Oxygen [mitochondrion] + 2.73962 prot_Q99LX3 [cytoplasm] → 5Beta-Cholestan-3Alpha,7Alpha,12Alpha,24(S),27-Pentol [mitochondrion] + H2O [mitochondrion] + NADP+ [mitochondrion]
   Genes: Cyp27a1

307. Cholestanetriol 26-Monooxygenase
   5Beta-Cholestan-3Alpha,7Alpha,12Alpha,24(S),27-Pentol [mitochondrion] + NADP+ [mitochondrion] + 3.82869 prot_Q99LX3 [cytoplasm] → 3Alpha,7Alpha,12Alpha,24-Tetrahydroxy-5Beta-Cholestan-26-Al [mitochondrion] + H+ [mitochondrion] + NADPH [mitochondrion]
   Genes: Cyp27a1

308. Cholestanetriol 26-Monooxygenase
   3Alpha,7Alpha,12Alpha,24-Tetrahydroxy-5Beta-Cholestan-26-Al [mitochondrion] + NADPH [mitochondrion] + Oxygen [mitochondrion] + 2.73962 prot_Q99LX3 [cytoplasm] → H2O [mitochondrion] + NADP+ [mitochondrion] + 3Alpha,7Alpha,12Alpha-Trihydroxy-5Beta-Cholestanoate [mitochondrion]
   Genes: Cyp27a1

309. RE2626M (reversible)
   2 H+ [mitochondrion] + NADPH [mitochondrion] + 2.73962 prot_Q99LX3 [cytoplasm] + 3Alpha,7Alpha,12Alpha-Trihydroxy-5Beta-Cholestanoate [mitochondrion] → 3Alpha,7Alpha,12Alpha-Trihydroxy-5Beta-Cholestan-27-Al [mitochondrion] + H2O [mitochondrion] + NADP+ [mitochondrion]
   Genes: Cyp27a1

310. Cholestanetriol 26-Monooxygenase
   3Alpha,7Alpha,12Alpha-Trihydroxy-5Beta-Cholestan-27-Al [mitochondrion] + H2O [mitochondrion] + 1.4991 prot_Q99LX3 [cytoplasm] → 5Beta-Cholestane-3Alpha,7Alpha,12Alpha,27,27-Pentaol [mitochondrion]
   Genes: Cyp27a1

311. Cholestanetriol 26-Monooxygenase (reversible)
   5Beta-Cholestane-3Alpha,7Alpha,12Alpha,27,27-Pentaol [mitochondrion] + 1.4991 prot_Q99LX3 [cytoplasm] → 3Alpha,7Alpha,12Alpha-Trihydroxy-5Beta-Cholestan-27-Al [mitochondrion] + H2O [mitochondrion]
   Genes: Cyp27a1

312. RE2625M (reversible)
   3Alpha,7Alpha,12Alpha-Trihydroxy-5Beta-Cholestan-27-Al [mitochondrion] + H+ [mitochondrion] + NADH [mitochondrion] + 1.4991 prot_Q99LX3 [cytoplasm] → NAD+ [mitochondrion] + 5Beta-Cholestane-3Alpha,7Alpha,12Alpha,26-Tetrol [mitochondrion]
   Genes: Cyp27a1

313. 5-beta-cholestane-3-alpha,7-alpha,12-alpha-triol 27-hydroxylase
   NADP+ [mitochondrion] + 3.82869 prot_Q99LX3 [cytoplasm] + 5Beta-Cholestane-3Alpha,7Alpha,12Alpha,26-Tetrol [mitochondrion] → H+ [mitochondrion] + NADPH [mitochondrion] + 3Alpha,7Alpha,12Alpha-Trihydroxy-5Beta-Cholestan-26-Al [mitochondrion]
   Genes: Cyp27a1
   MetaNetX MNXR102265

314. 5-beta-cholestane-3-alpha,7-alpha,12-alpha-triol 27-hydroxylase, EC 1.14.13.15
   NADPH [mitochondrion] + Oxygen [mitochondrion] + 2.73962 prot_Q99LX3 [cytoplasm] + 3Alpha,7Alpha,12Alpha-Trihydroxy-5Beta-Cholestan-26-Al [mitochondrion] → H2O [mitochondrion] + NADP+ [mitochondrion] + 3Alpha,7Alpha,12Alpha-Trihydroxy-5Beta-Cholestanoate [mitochondrion]
   Genes: Cyp27a1
   MetaNetX MNXR102266

315. Aldehyde Dehydrogenase (NAD+)
   2 H+ [mitochondrion] + NADH [mitochondrion] + 0.30661 prot_A0A0G2JF60 [cytoplasm] + 3Alpha,7Alpha,12Alpha-Trihydroxy-5Beta-Cholestanoate [mitochondrion] → 3Alpha,7Alpha,12Alpha-Trihydroxy-5Beta-Cholestan-27-Al [mitochondrion] + H2O [mitochondrion] + NAD+ [mitochondrion]
   Genes: Aldh2

316. RE2626M
   3Alpha,7Alpha,12Alpha-Trihydroxy-5Beta-Cholestan-27-Al [mitochondrion] + H2O [mitochondrion] + NADP+ [mitochondrion] + 3.82869 prot_Q99LX3 [cytoplasm] → 2 H+ [mitochondrion] + NADPH [mitochondrion] + 3Alpha,7Alpha,12Alpha-Trihydroxy-5Beta-Cholestanoate [mitochondrion]
   Genes: Cyp27a1

317. Aldehyde Dehydrogenase (NAD+)
   2 H+ [mitochondrion] + NADH [mitochondrion] + 0.236844 prot_Q9CZS1 [cytoplasm] + 3Alpha,7Alpha,12Alpha-Trihydroxy-5Beta-Cholestanoate [mitochondrion] → 3Alpha,7Alpha,12Alpha-Trihydroxy-5Beta-Cholestan-27-Al [mitochondrion] + H2O [mitochondrion] + NAD+ [mitochondrion]
   Genes: Aldh1b1

318. Aldehyde Dehydrogenase (NAD+)
   2 H+ [mitochondrion] + NADH [mitochondrion] + 0.0135648 prot_E9Q1G1 [cytoplasm] + 3Alpha,7Alpha,12Alpha-Trihydroxy-5Beta-Cholestanoate [mitochondrion] → 3Alpha,7Alpha,12Alpha-Trihydroxy-5Beta-Cholestan-27-Al [mitochondrion] + H2O [mitochondrion] + NAD+ [mitochondrion]
   Genes: Aldh7a1

319. RE2625M
   NAD+ [mitochondrion] + 3.38176 prot_Q99LX3 [cytoplasm] + 5Beta-Cholestane-3Alpha,7Alpha,12Alpha,26-Tetrol [mitochondrion] → 3Alpha,7Alpha,12Alpha-Trihydroxy-5Beta-Cholestan-27-Al [mitochondrion] + H+ [mitochondrion] + NADH [mitochondrion]
   Genes: Cyp27a1

320. RE3251
   H+ [mitochondrion] + NADPH [mitochondrion] + Oxygen [mitochondrion] + 2.73962 prot_Q99LX3 [cytoplasm] + 5Beta-Cholestane-3Alpha,7Alpha,12Alpha,26-Tetrol [mitochondrion] → 5Beta-Cholestane-3Alpha,7Alpha,12Alpha,27,27-Pentaol [mitochondrion] + H2O [mitochondrion] + NADP+ [mitochondrion]
   Genes: Cyp27a1
   MetaNetX MNXR103851

321. Cholestanetriol 26-Monooxygenase
   5Beta-Cholestane-3Alpha,7Alpha,24-Triol [mitochondrion] + H+ [mitochondrion] + NADPH [mitochondrion] + Oxygen [mitochondrion] + 2.73962 prot_Q99LX3 [cytoplasm] → 5Beta-Cholestane-3Alpha,7Alpha,24,26-Tetrol [mitochondrion] + H2O [mitochondrion] + NADP+ [mitochondrion]
   Genes: Cyp27a1

322. Cholestanetriol 26-Monooxygenase
   5Beta-Cholestane-3Alpha,7Alpha,24,26-Tetrol [mitochondrion] + H+ [mitochondrion] + NADPH [mitochondrion] + Oxygen [mitochondrion] + 2.73962 prot_Q99LX3 [cytoplasm] → 3Alpha,7Alpha,24-Trihydroxy-5Beta-Cholestan-26-Al [mitochondrion] + 2 H2O [mitochondrion] + NADP+ [mitochondrion]
   Genes: Cyp27a1

323. Cholestanetriol 26-Monooxygenase
   3Alpha,7Alpha,24-Trihydroxy-5Beta-Cholestan-26-Al [mitochondrion] + NADPH [mitochondrion] + Oxygen [mitochondrion] + 2.73962 prot_Q99LX3 [cytoplasm] → 3,7,24THCA [mitochondrion] + H2O [mitochondrion] + NADP+ [mitochondrion]
   Genes: Cyp27a1

324. Cholate Coenzyme A Ligase
   TetraHCA + ATP + CoA + Oxygen + 91.7931 prot_Q4LDG0 → 25(R)Tetrahca Coenzyme A + AMP + H2O + Diphosphate  (cytoplasm)
   Genes: Slc27a5

325. Cholate Coenzyme A Ligase
   TetraHCA + ATP + CoA + Oxygen + 5.5421 prot_O35488 → 25(R)Tetrahca Coenzyme A + AMP + H2O + Diphosphate  (cytoplasm)
   Genes: Slc27a2

326. Cholate Coenzyme A Ligase
   3,7,24THCA + ATP + CoA + H+ + Hydroxide Ion + 14.914 prot_Q4LDG0 → 3,7,24Thca Coenzyme A + AMP + H2O + Diphosphate  (cytoplasm)
   Genes: Slc27a5

327. Cholate Coenzyme A Ligase
   3,7,24THCA + ATP + CoA + H+ + Hydroxide Ion + 5.5421 prot_O35488 → 3,7,24Thca Coenzyme A + AMP + H2O + Diphosphate  (cytoplasm)
   Genes: Slc27a2

328. Alpha-Methylacyl Coenzyme A Racemase
   25(R)Tetrahca Coenzyme A [peroxisome] + 0.190221 prot_O09174 [cytoplasm] → (24R,25R)-3Alpha,7Alpha,12Alpha,24-Tetrahydroxy-5Beta-Cholestan-26-Oyl Coenzyme A [peroxisome]
   Genes: Amacr

329. Hydroxysteroid (17-beta) dehydrogenase 4 Bile acid biosynthesis EC:1.1.1.35
   (24R,25R)-3Alpha,7Alpha,12Alpha,24-Tetrahydroxy-5Beta-Cholestan-26-Oyl Coenzyme A [peroxisome] + NAD+ [peroxisome] + 0.112645 prot_P51660 [cytoplasm] → 3A,7A,12A-Trihydroxy-5B-24-Oxocholestanoyl Coenzyme A [peroxisome] + H+ [peroxisome] + NADH [peroxisome]
   Genes: Hsd17b4
   MetaNetX MNXR105376

330. Peroxisomal thiolase 2, EC 2.3.1.176
   3A,7A,12A-Trihydroxy-5B-24-Oxocholestanoyl Coenzyme A [peroxisome] + CoA [peroxisome] + 1.10972 prot_P32020 [cytoplasm] → Choloyl Coenzyme A [peroxisome] + Propanoyl Coenzyme A [peroxisome]
   Genes: Scp2
   MetaNetX MNXR104297

331. Bile acid Coenzyme A: amino acid N-acyltransferase, EC 2.3.1.65
   Choloyl Coenzyme A [peroxisome] + Glycine [peroxisome] + 0.145091 prot_Q91X34 [cytoplasm] → CoA [peroxisome] + Glycocholate [peroxisome]
   Genes: Baat
   MetaNetX MNXR96202

332. Bile acid Coenzyme A: amino acid N-acyltransferase, EC 2.3.1.65
   Choloyl Coenzyme A [peroxisome] + 0.145091 prot_Q91X34 [cytoplasm] + Taurine [peroxisome] → CoA [peroxisome] + Taurocholic acid [peroxisome]
   Genes: Baat
   MetaNetX MNXR96203

333. Palmitoyl Coenzyme A Hydrolase
   Choloyl Coenzyme A [peroxisome] + H2O [peroxisome] + 0.0369985 prot_G3UXJ8 [cytoplasm] → Cholate [peroxisome] + CoA [peroxisome] + H+ [peroxisome]
   Genes: Acot8
   MetaNetX MNXR103558

334. Palmitoyl Coenzyme A Hydrolase (reversible)
   Cholate [peroxisome] + CoA [peroxisome] + H+ [peroxisome] + 339.433 prot_G3UXJ8 [cytoplasm] → Choloyl Coenzyme A [peroxisome] + H2O [peroxisome]
   Genes: Acot8
   MetaNetX MNXR103558

335. Palmitoyl Coenzyme A Hydrolase
   Choloyl Coenzyme A [peroxisome] + H2O [peroxisome] + 0.0567167 prot_A0A1Y7VK62 [cytoplasm] → Cholate [peroxisome] + CoA [peroxisome] + H+ [peroxisome]
   Genes: Acot4
   MetaNetX MNXR103558

336. Palmitoyl Coenzyme A Hydrolase (reversible)
   Cholate [peroxisome] + CoA [peroxisome] + H+ [peroxisome] + 4.54664 prot_A0A1Y7VK62 [cytoplasm] → Choloyl Coenzyme A [peroxisome] + H2O [peroxisome]
   Genes: Acot4
   MetaNetX MNXR103558

337. Palmitoyl Coenzyme A Hydrolase
   Choloyl Coenzyme A [peroxisome] + H2O [peroxisome] + 0.145091 prot_Q91X34 [cytoplasm] → Cholate [peroxisome] + CoA [peroxisome] + H+ [peroxisome]
   Genes: Baat
   MetaNetX MNXR103558

338. Palmitoyl Coenzyme A Hydrolase (reversible)
   Cholate [peroxisome] + CoA [peroxisome] + H+ [peroxisome] + 0.145091 prot_Q91X34 [cytoplasm] → Choloyl Coenzyme A [peroxisome] + H2O [peroxisome]
   Genes: Baat
   MetaNetX MNXR103558

339. Propanoyl Coenzyme A:Acetyl Coenzyme A C-Acyltransferase Bile Acid Biosynthesis
   Chenodeoxycholoyl Coenzyme A [peroxisome] + 4 Hydrogen atom [peroxisome] + Propanoyl Coenzyme A [peroxisome] + 0.311026 prot_A0A0G2JER1 [cytoplasm] + 2.90399 prot_Q3UKH3 [cytoplasm] → CoA [peroxisome] + 3Alpha,7Alpha-Dihydroxy-5Beta-Cholestanoyl Coenzyme A [peroxisome] + H2O [peroxisome]
   Genes: Acaa2 and Hadhb

340. Alpha-methylacyl-CoA racemase (reductase)
   3Alpha,7Alpha-Dihydroxy-5Beta-Cholestanoyl Coenzyme A [peroxisome] + 0.5 Oxygen [peroxisome] + 0.190221 prot_O09174 [cytoplasm] → 3Alpha,7Alpha-Dihydroxy-5Beta-Cholest-24-Enoyl Coenzyme A [peroxisome] + H2O [peroxisome]
   Genes: Amacr
   MetaNetX MNXR95798

341. Acyl-Coenzyme A oxidase 2, branched chain
   3Alpha,7Alpha-Dihydroxy-5Beta-Cholest-24-Enoyl Coenzyme A [peroxisome] + FADH2 [peroxisome] + 0.5 Oxygen [peroxisome] + 154.412 prot_E9Q5T5 [cytoplasm] → FAD [peroxisome] + 3Alpha,7Alpha,24-Trihydroxy-5Beta-Cholestanoyl Coenzyme A [peroxisome]
   Genes: Acox2
   MetaNetX MNXR95389

342. Hydroxysteroid (17-Beta) Dehydrogenase 4
   2 H+ [peroxisome] + 2 NADPH [peroxisome] + Oxygen [peroxisome] + 0.112645 prot_P51660 [cytoplasm] + 3Alpha,7Alpha,24-Trihydroxy-5Beta-Cholestanoyl Coenzyme A [peroxisome] → 3Alpha,7Alpha-Dihydroxy-5Beta-Cholest-24-Enoyl Coenzyme A [peroxisome] + 3 H2O [peroxisome] + 2 NADP+ [peroxisome]
   Genes: Hsd17b4

343. 3Alpha, 7Alpha, 12Alpha-Trihydroxy-5Beta-Cholest-24-Enoyl Coenzyme A Hydratase
   3Alpha,7Alpha-Dihydroxy-5Beta-Cholest-24-Enoyl Coenzyme A [peroxisome] + H2O [peroxisome] + 0.112645 prot_P51660 [cytoplasm] → 3Alpha,7Alpha,24-Trihydroxy-5Beta-Cholestanoyl Coenzyme A [peroxisome]
   Genes: Hsd17b4

344. Peroxisomal Thiolase 2
   3 CO2 [peroxisome] + 8 CoA [peroxisome] + 7 3Alpha,7Alpha-Dihydroxy-5Beta-Cholest-24-Enoyl Coenzyme A [peroxisome] + 2 H2O [peroxisome] + 1.10972 prot_P32020 [cytoplasm] → 7 Chenodeoxyglycocholoyl Coenzyme A [peroxisome] + 8 Propanoyl Coenzyme A [peroxisome]
   Genes: Scp2

345. Bile acid Coenzyme A: amino acid N-acyltransferase, EC 2.3.1.65
   Chenodeoxyglycocholoyl Coenzyme A [peroxisome] + Glycine [peroxisome] + 0.145091 prot_Q91X34 [cytoplasm] → CoA [peroxisome] + Glycochenodeoxycholate [peroxisome]
   Genes: Baat
   MetaNetX MNXR96204

346. Propanoyl Coenzyme A:Acetyl Coenzyme A C-Acyltransferase Bile Acid Biosynthesis
   Chenodeoxycholoyl Coenzyme A [peroxisome] + 4 Hydrogen atom [peroxisome] + Propanoyl Coenzyme A [peroxisome] + 0.00138272 prot_A0A0G2JER1 [cytoplasm] + 0.0135787 prot_Q8VCH0 [cytoplasm] → CoA [peroxisome] + 3Alpha,7Alpha-Dihydroxy-5Beta-Cholestanoyl Coenzyme A [peroxisome] + H2O [peroxisome]
   Genes: Hadhb and Acaa1b

347. Peroxisomal thiolase 2
   CoA [peroxisome] + 3Alpha,7Alpha-Dihydroxy-5Beta-Cholestanoyl Coenzyme A [peroxisome] + Oxygen [peroxisome] + 1.10972 prot_P32020 [cytoplasm] → Chenodeoxycholoyl Coenzyme A [peroxisome] + H2O [peroxisome] + Propanoyl Coenzyme A [peroxisome]
   Genes: Scp2
   MetaNetX MNXR103560

348. Bile acid Coenzyme A: amino acid N-acyltransferase
   Chenodeoxycholoyl Coenzyme A [peroxisome] + Glycine [peroxisome] + 0.145091 prot_Q91X34 [cytoplasm] → CoA [peroxisome] + Glycochenodeoxycholate [peroxisome]
   Genes: Baat
   MetaNetX MNXR96206

349. Bile acid Coenzyme A: amino acid N-acyltransferase, EC 2.3.1.65
   Chenodeoxycholoyl Coenzyme A [peroxisome] + 0.145091 prot_Q91X34 [cytoplasm] + Taurine [peroxisome] → CoA [peroxisome] + Taurochenodeoxycholate [peroxisome]
   Genes: Baat
   Rhea 49784, 49785; KEGG R08745; MetaNetX MNXR96207

350. Bile acid Coenzyme A: amino acid N-acyltransferase (reversible), EC 2.3.1.65
   CoA [peroxisome] + 0.145091 prot_Q91X34 [cytoplasm] + Taurochenodeoxycholate [peroxisome] → Chenodeoxycholoyl Coenzyme A [peroxisome] + Taurine [peroxisome]
   Genes: Baat
   Rhea 49784, 49785; KEGG R08745; MetaNetX MNXR96207

351. Bile Acid-CoA:Amino Acid N-Acyltransferase
   Lithocholate [peroxisome] + ATP [peroxisome] + 0.145091 prot_Q91X34 [cytoplasm] + Taurine [peroxisome] → Taurolithocholate [peroxisome] + AMP [peroxisome] + H+ [peroxisome] + Diphosphate [peroxisome]
   Genes: Baat

352. Alpha-Methylacyl Coenzyme A Racemase
   3,7,24Thca Coenzyme A [peroxisome] + 0.190221 prot_O09174 [cytoplasm] → 3Alpha,7Alpha,24-Trihydroxy-5Beta-Cholestanoyl Coenzyme A [peroxisome]
   Genes: Amacr

353. Cholestanetriol 26-Monooxygenase
   Cholesterol [mitochondrion] + H+ [mitochondrion] + NADPH [mitochondrion] + Oxygen [mitochondrion] + 2.73962 prot_Q99LX3 [cytoplasm] → 27-Hydroxycholesterol [mitochondrion] + H2O [mitochondrion] + NADP+ [mitochondrion]
   Genes: Cyp27a1

354. 25/26-Hydroxycholesterol 7Alpha-Hydroxylase
   27-Hydroxycholesterol + H+ + NADPH + Oxygen + 408.805 prot_Q3TA21 → H2O + NADP+ + 7Alpha,27-Dihydroxycholesterol  (cytoplasm)
   Genes: Cyp7b1

355. Cholest-5-Ene-3Beta, 7Alpha-Diol 3Beta-Dehydrogenase
   NAD+ + 59.3856 prot_D3Z3X1 + 7Alpha,27-Dihydroxycholesterol → 7Alpha,26-Dihydroxycholest-4-En-3-One + H+ + NADH  (cytoplasm)
   Genes: Hsd3b7

356. 7Alpha-Hydroxycholest-4-En-3-One 12Alpha-Hydroxylase
   7Alpha,26-Dihydroxycholest-4-En-3-One + H+ + NADPH + Oxygen + 4.97963 prot_O88962 → 7Alpha,12Alpha,26-Trihydroxycholest-4-En-3-One + H2O + NADP+  (cytoplasm)
   Genes: Cyp8b1

357. Delta4-3-Oxosteroid 5Beta-Reductase
   7Alpha,12Alpha,26-Trihydroxycholest-4-En-3-One + H+ + NADPH + 5.75463 prot_Q8VCX1 → 5Beta-Cholestan-7Alpha,12Alpha,27-Triol-3-One + NADP+  (cytoplasm)
   Genes: Akr1d1

358. 3Alpha-Hydroxysteroid 3-Dehydrogenase (Si-Specific)
   5Beta-Cholestan-7Alpha,12Alpha,27-Triol-3-One + H+ + NADPH + 197.483 prot_A0A1Y7VNR7 → NADP+ + 5Beta-Cholestane-3Alpha,7Alpha,12Alpha,26-Tetrol  (cytoplasm)
   Genes: Akr1c6

359. Delta4-3-Oxosteroid 5Beta-Reductase
   7Alpha,26-Dihydroxycholest-4-En-3-One + H+ + NADPH + 5.75463 prot_Q8VCX1 → 7Alpha,26-Dihydroxy-5Beta-Cholestan-3-One + NADP+  (cytoplasm)
   Genes: Akr1d1

360. 3Alpha-Hydroxysteroid 3-Dehydrogenase (Si-Specific)
   7Alpha,26-Dihydroxy-5Beta-Cholestan-3-One + H+ + NADPH + 197.483 prot_A0A1Y7VNR7 → NADP+ + 5Beta-Cholestane-3Alpha,7Alpha,26-Triol  (cytoplasm)
   Genes: Akr1c6

361. Cholesterol 25-Hydroxylase
   Cholesterol [endoplasmic_reticulum] + H+ [endoplasmic_reticulum] + NADPH [endoplasmic_reticulum] + Oxygen [endoplasmic_reticulum] + 23.9878 prot_Q9Z0F5 [cytoplasm] → 20-Hydroxycholesterol [endoplasmic_reticulum] + H2O [endoplasmic_reticulum] + NADP+ [endoplasmic_reticulum]
   Genes: Ch25h

362. 3Beta-Hydroxy-Delta5-Steroid Dehydrogenase
   20-Hydroxycholesterol [endoplasmic_reticulum] + NAD+ [endoplasmic_reticulum] + 0.00238451 prot_O35469 [cytoplasm] → H+ [endoplasmic_reticulum] + NADH [endoplasmic_reticulum] + 7Alpha-Hydroxycholest-4-En-3-One [endoplasmic_reticulum]
   Genes: Hsd3b6

363. 3Beta-Hydroxy-Delta5-Steroid Dehydrogenase
   20-Hydroxycholesterol [endoplasmic_reticulum] + NAD+ [endoplasmic_reticulum] + 0.00238934 prot_P24815 [cytoplasm] → H+ [endoplasmic_reticulum] + NADH [endoplasmic_reticulum] + 7Alpha-Hydroxycholest-4-En-3-One [endoplasmic_reticulum]
   Genes: Hsd3b1